Cardiolipin Biosynthesis CL(18:1(9Z)/20:4(5Z,8Z,11Z,14Z)/18:4(6Z,9Z,12Z,15Z)/14:0) (SMP0215622)

Organism: Homo sapiens
Category: Metabolite Pathway / Metabolic

Summary:
Cardiolipin (CL) is an important component of the inner mitochondrial membrane where it constitutes about 20% of the total lipid composition. It is essential for the optimal function of numerous enzymes that are involved in mitochondrial energy metabolism (Wikipedia). Cardiolipin biosynthesis occurs mainly in the mitochondria, but there also exists an alternative synthesis route for CDP-diacylglycerol that takes place in the endoplasmic reticulum. This second route may supplement this pathway. All membrane-localized enzymes are coloured dark green in the image. First, dihydroxyacetone phosphate (or glycerone phosphate) from glycolysis is used by the cytosolic enzyme glycerol-3-phosphate dehydrogenase [NAD(+)] to synthesize sn-glycerol 3-phosphate. Second, the mitochondrial outer membrane enzyme glycerol-3-phosphate acyltransferase esterifies an acyl-group to the sn-1 position of sn-glycerol 3-phosphate to form 1-acyl-sn-glycerol 3-phosphate (lysophosphatidic acid or LPA). Third, the enzyme 1-acyl-sn-glycerol-3-phosphate acyltransferase converts LPA into phosphatidic acid (PA or 1,2-diacyl-sn-glycerol 3-phosphate) by esterifying an acyl-group to the sn-2 position of the glycerol backbone. PA is then transferred to the inner mitochondrial membrane to continue cardiolipin synthesis. Fourth, magnesium-dependent phosphatidate cytidylyltransferase catalyzes the conversion of PA into CDP-diacylglycerol. Fifth, CDP-diacylglycerol--glycerol-3-phosphate 3-phosphatidyltransferase synthesizes phosphatidylglycerophosphate (PGP). Sixth, phosphatidylglycerophosphatase and protein-tyrosine phosphatase dephosphorylates PGP to form phosphatidylglycerol (PG). Last, cardiolipin synthase catalyzes the synthesis of cardiolipin by transferring a phosphatidyl group from a second CDP-diacylglycerol to PG. It requires a divalent metal cation cofactor.

Reactions among these elements:
1. Dihydroxyacetone phosphate + NADH => Glycerol 3-phosphate + NAD; catalyst: Glycerol-3-phosphate dehydrogenase [NAD(+)], cytoplasmic (GPD1)
2. Oleoyl-CoA + Glycerol 3-phosphate => Coenzyme A + LysoPA(18:1(9Z)/0:0); catalyst: Glycerol-3-phosphate acyltransferase (GPAM), glycerol-3-phosphate acyltransferase
3. LysoPA(18:1(9Z)/0:0) + Arachidonyl-CoA => PA(18:1(9Z)/20:4(5Z,8Z,11Z,14Z)) + Coenzyme A; catalyst: 1-Acyl-sn-glycerol-3-phosphate acyltransferase epsilon (AGPAT5)
4. Cytidine triphosphate + PA(18:1(9Z)/20:4(5Z,8Z,11Z,14Z)) => Pyrophosphate + CDP-DG(18:1(9Z)/20:4(5Z,8Z,11Z,14Z)); catalyst: Phosphatidate cytidylyltransferase 2 (CDS2)
5. CDP-DG(18:1(9Z)/20:4(5Z,8Z,11Z,14Z)) + Glycerol 3-phosphate => PGP(18:1(9Z)/20:4(5Z,8Z,11Z,14Z)) + Cytidine monophosphate; catalyst: CDP-diacylglycerol--glycerol-3-phosphate 3-phosphatidyltransferase, mitochondrial (PGS1)

Proteins:
Glycerol-3-phosphate dehydrogenase [NAD(+)], cytoplasmic (GPD1, P21695); 1-Acyl-sn-glycerol-3-phosphate acyltransferase epsilon (AGPAT5, Q9NUQ2); Phosphatidate cytidylyltransferase 2 (CDS2, O95674); CDP-diacylglycerol--glycerol-3-phosphate 3-phosphatidyltransferase, mitochondrial (PGS1, Q32NB8); Phosphatidylglycerophosphatase and protein-tyrosine phosphatase 1 (PTPMT1, Q8WUK0); Cardiolipin synthase (CRLS1, Q9UJA2); Glycerol-3-phosphate acyltransferase

Genes in the diagram:
GPAM

Metabolites:
Arachidonyl-CoA; CDP-DG(18:1(9Z)/20:4(5Z,8Z,11Z,14Z)); Coenzyme A; Cytidine monophosphate; Cytidine triphosphate; Dihydroxyacetone phosphate; Glycerol 3-phosphate; Hydrogen Ion; LysoPA(18:1(9Z)/0:0); NAD; NADH; Oleoyl-CoA; PA(18:1(9Z)/20:4(5Z,8Z,11Z,14Z)); PG(16:0/16:0); PGP(18:1(9Z)/20:4(5Z,8Z,11Z,14Z)); Phosphate; Pyrophosphate; Water

References:
PMID 16678169, PMID 21173190, PMID 22409430, PMID 16460752, PMID 24549054, PMID 7772607, PMID 14702039, PMID 17974005